. (ModelSEED/MicrobiomeNotebooks): Nicotinate and nicotinamide metabolism
Organism: Eggerthella lenta DSM 2243
15 reactions and 11 genes.
The model file names no subsystems; reactions are grouped by the subsystem or pathway that their identifiers have in BiGG, VMH, KEGG or MetaCyc, so a group may be only a fragment of its pathway.

reaction | equation | compartment | EC | gene rule | PMID
Nicotinamide ribonucleotide phosphohydrolase | H2O + Nicotinamide ribonucleotide => Phosphate + N-Ribosylnicotinamide | cytosol | 3.1.3.5 | LPHMCO_01035 | -
N-Ribosylnicotinamide:orthophosphate ribosyltransferase | Phosphate + N-Ribosylnicotinamide <=> H+ + Nicotinamide + Ribose 1-phosphate | cytosol | 2.4.2.1 | LPHMCO_09580 | -
Nicotinamide amidohydrolase | H2O + Nicotinamide => NH3 + Niacin | cytosol | 3.5.1.19, 3.5.1.4 | LPHMCO_01130 or LPHMCO_02000 | -
nicotinic acid mononucleotide pyrophosphorylase | H2O + ATP + PRPP + Niacin => ADP + Phosphate + PPi + H+ + Nicotinate ribonucleotide | cytosol | 2.4.2.11, 6.3.4.21 | LPHMCO_05810 | -
Nicotinate D-ribonucleotide phosphohydrolase | H2O + Nicotinate ribonucleotide => Phosphate + Nicotinate D-ribonucleoside | cytosol | 3.1.3.5 | LPHMCO_01035 or LPHMCO_02930 or LPHMCO_03670 | -
Nicotinate D-ribonucleoside:orthophosphate ribosyltransferase | Phosphate + Nicotinate D-ribonucleoside <=> H+ + Niacin + Ribose 1-phosphate | cytosol | 2.4.2.1 | LPHMCO_09580 | -
Nicotinate D-ribonucleotide:diphosphate phosphoribosyltransferase | PPi + Nicotinate ribonucleotide <=> PRPP + Niacin | cytosol | 2.4.2.11 | LPHMCO_05810 | -
Nicotinate-nucleotide:pyrophosphate phosphoribosyltransferase (carboxylating) | H+ + PRPP + Quinolinate => CO2 + PPi + Nicotinate ribonucleotide | cytosol | 2.4.2.19 | - | -
Nicotinamide-D-ribonucleotide amidohydrolase | H2O + Nicotinamide ribonucleotide <=> NH3 + Nicotinate ribonucleotide | cytosol | 3.5.1.42 | LPHMCO_08225 | -
ATP:nicotinamide-nucleotide adenylyltransferase | ATP + Nicotinate ribonucleotide <=> PPi + Deamido-NAD | cytosol | 2.7.7.1, 2.7.7.18 | LPHMCO_10210 | -
deamido-NAD+:ammonia ligase (AMP-forming) | ATP + NH3 + Deamido-NAD => NAD + PPi + AMP + 2 H+ | cytosol | 6.3.1.5, 6.3.5.1 | LPHMCO_14405 | -
ATP:nicotinamide-nucleotide adenylyltransferase | ATP + Nicotinamide ribonucleotide => NAD + PPi | cytosol | 2.7.7.1, 2.7.7.18 | LPHMCO_10210 | -
ATP:NAD+ 2'-phosphotransferase | ATP + NAD <=> NADP + ADP + H+ | cytosol | 2.7.1.23 | LPHMCO_10780 | -
L-aspartate:NAD+ oxidoreductase (deaminating) | NAD + L-Aspartate => NADH + 2 H+ + Iminoaspartate | cytosol | 1.4.1.21 | - | -
glycerone phosphate:iminosuccinate alkyltransferase (cyclizing) | Iminoaspartate + Glycerone-phosphate => 2 H2O + Phosphate + Quinolinate | cytosol | 2.5.1.72 | - | -